AGORA2 Staphylococcus aureus HI168: Fatty acid oxidation
Organism: Staphylococcus aureus HI168
9 reactions and 8 genes.

- Acetyl-CoA + Butanoyl-CoA <=> 3-Oxohexanoyl-CoA + CoA in the cytosol. acetyl-CoA C-acyltransferase (butanoyl-CoA) (r) (EC 2.3.1.16), encoded by (SW7_RS08720 or SW7_RS09765 or SW7_RS08085) or (SW7_RS09765 or SW7_RS08720). MetaNetX MNXR343.
- Acetyl-CoA + Hexanoyl-CoA (n-C6:0CoA) <=> 3-Oxooctanoyl-CoA + CoA in the cytosol. acetyl-CoA C-acyltransferase (hexanoyl-CoA) (r) (EC 2.3.1.16), encoded by SW7_RS09765 or SW7_RS08720 or SW7_RS08085. MetaNetX MNXR344.
- Acetyl-CoA + Octanoyl-CoA (n-C8:0CoA) <=> 3-Oxodecanoyl-CoA + CoA in the cytosol. acetyl-CoA C-acyltransferase (octanoyl-CoA) (r) (EC 2.3.1.16), encoded by SW7_RS08720 or SW7_RS09765 or SW7_RS08085. MetaNetX MNXR345.
- Acetyl-CoA + Decanoyl-CoA (n-C10:0CoA) <=> 3-Oxododecanoyl-CoA + CoA in the cytosol. acetyl-CoA C-acyltransferase (decanoyl-CoA) (r) (EC 2.3.1.16), encoded by SW7_RS09765 or SW7_RS08720 or SW7_RS08085. MetaNetX MNXR346.
- Acetyl-CoA + Dodecanoyl-CoA (n-C12:0CoA) <=> 3-Oxotetradecanoyl-CoA + CoA in the cytosol. acetyl-CoA C-acyltransferase (dodecanoyl-CoA) (r) (EC 2.3.1.16), encoded by SW7_RS08085 or SW7_RS09765 or SW7_RS08720. MetaNetX MNXR347.
- Acetyl-CoA + Tetradecanoyl-CoA (n-C14:0CoA) <=> 3-oxopalmitoyl-CoA(4-) + CoA in the cytosol. acetyl-CoA C-acyltransferase (tetradecanoyl-CoA) (r) (EC 2.3.1.16), encoded by SW7_RS08085 or SW7_RS08720 or SW7_RS09765. MetaNetX MNXR348.
- Acetyl-CoA + ATP + Bicarbonate => ADP + H+ + Malonyl-CoA + phosphate in the cytosol. Acetyl Coenzyme A Carboxylase (EC 6.4.1.2), encoded by SW7_RS14820 or SW7_RS14825. Rhea 11311; KEGG R00742; MetaNetX MNXR95219.
- acyl carrier protein + Malonyl-CoA <=> CoA + Malonyl-[acyl-carrier protein] in the cytosol. Malonyl Coenzyme A-Acp Transacylase (EC 2.3.1.85), encoded by SW7_RS12640. MetaNetX MNXR35619.
- acyl carrier protein + Acetyl-CoA <=> Acetyl-ACP + CoA in the cytosol. Acetyl Coenzyme A Acp Transacylase (EC 2.3.1.38), encoded by SW7_RS11425 and SW7_RS11430. MetaNetX MNXR35617.

Genes: SW7_RS08720, SW7_RS09765, SW7_RS08085, SW7_RS14820, SW7_RS14825, SW7_RS11425, SW7_RS11430, SW7_RS12640